Vitamins and Cofactor Biosynthesis in an organism or community that the file does not name
Subsystem of SRR9274600.asm1 (Gibbons-Lab/2021_microbiome_course_data), a genome-scale metabolic model of an organism or community that the file does not name. It holds 5 reactions and 3 genes.
The model file names no subsystems; reactions are grouped by the subsystem or pathway that their identifiers have in BiGG, VMH, KEGG or MetaCyc, so a group may be only a fragment of its pathway.

1. Hydroxymethylpyrimidine kinase (CTP) (HMPK2)
   4-Amino-5-hydroxymethyl-2-methylpyrimidine + CTP -> 4-Amino-2-methyl-5-phosphomethylpyrimidine + CDP + H+  (cytosol)
   Genes: k141_110_5
   MetaNetX MNXR143165

2. Hydroxymethylpyrimidine kinase (UTP) (HMPK3)
   4-Amino-5-hydroxymethyl-2-methylpyrimidine + UTP -> 4-Amino-2-methyl-5-phosphomethylpyrimidine + H+ + UDP  (cytosol)
   Genes: k141_110_5
   MetaNetX MNXR143166

3. Hydroxymethylpyrimidine kinase (GTP) (HMPK4)
   4-Amino-5-hydroxymethyl-2-methylpyrimidine + GTP -> 4-Amino-2-methyl-5-phosphomethylpyrimidine + GDP + H+  (cytosol)
   Genes: k141_110_5
   MetaNetX MNXR143167

4. 5,10-methylenetetrahydrofolate reductase (FADH2) (MTHFR), EC 1.7.99.5
   FADH2 + H+ + 5,10-Methylenetetrahydrofolate -> 5-Methyltetrahydrofolate + FAD  (cytosol)
   Genes: k141_31_6
   MetaNetX MNXR101753

5. Phosphopantothenate-cysteine ligase (PPNCL), EC 6.3.2.5
   D-4'-Phosphopantothenate + CTP + L-Cysteine -> N-((R)-4-Phosphopantothenoyl)-L-cysteine + CDP + H+ + Phosphate  (cytosol)
   Genes: k141_139_6
   MetaNetX MNXR103118